A KEGG organism pathway
Organism: Hydrogenobaculum sp. HO (Prokaryotes > Bacteria > Aquificota > Hydrogenobaculum)
Genes are placed on KEGG's reference pathway by orthology. The organism may not use every step.

Reactions
- UDP-glucose <=> UDP-glucuronate. UDP-glucose + H2O + 2 NAD+ <=> UDP-glucuronate + 2 NADH + 2 H+ (R00286, EC 1.1.1.22). Catalysed by UDPglucose 6-dehydrogenase: HydHO_0489.
- D-Glucose 1-phosphate => UDP-glucose. UTP + D-Glucose 1-phosphate <=> Diphosphate + UDP-glucose (R00289, EC 2.7.7.9). Catalysed by UTP--glucose-1-phosphate uridylyltransferase: HydHO_0603.
- D-Ribulose 5-phosphate <=> D-Xylulose 5-phosphate (R01529, EC 5.1.3.1). Catalysed by ribulose-phosphate 3-epimerase: HydHO_0880.
- D-Ribulose 1-phosphate <=> Glycerone phosphate + Glycolaldehyde (R12696, EC 4.1.2.17). Catalysed by L-fuculose-phosphate aldolase: HydHO_1032.

Name of this pathway: Pentose and glucuronate interconversions - Hydrogenobaculum sp. HO
KEGG pathway hho00040
Class: Metabolism > Carbohydrate metabolism
